One subsystem of Legionella pneumophila subsp. pneumophila str. Philadelphia 1 (ModelSEED/ProjectNotebooks), a genome-scale metabolic model of Legionella pneumophila subsp. pneumophila str. Philadelphia 1: 3 reactions and 3 genes.
The model file names no subsystems; reactions are grouped by the subsystem or pathway that their identifiers have in BiGG, VMH, KEGG or MetaCyc, so a group may be only a fragment of its pathway.

- L-Glutamate <-> D-Glutamate in the cytosol. L-Glutamate racemase (EC 5.1.1.3), encoded by peg_1171.
- D-Glutamate + ATP + UDP-N-acetylmuramoyl-L-alanine -> ADP + UDP-N-acetylmuramoyl-L-alanyl-D-glutamate + Phosphate + H+ in the cytosol. UDP-N-acetylmuramoyl-L-alanine:D-glutamate ligase(ADP-forming) (EC 6.3.2.9), encoded by peg_2566.
- UDP-MurNAc + L-Alanine + ATP -> ADP + Phosphate + H+ + UDP-N-acetylmuramoyl-L-alanine in the cytosol. UDP-N-acetylmuramate:L-alanine ligase (ADP-forming) (EC 6.3.2.8), encoded by peg_2564.

Genes: peg_1171, peg_2564, peg_2566

Subsystem: D-Glutamine and D-glutamate metabolism